One subsystem of target_model_Cluster29_nrps (kaist-sbml/gem), a genome-scale metabolic model of an organism or community that the file does not name: 4 reactions and 4 genes.

reaction | equation | compartment | EC | gene rule | PMID
5-Aminopentanamide amidohydrolase | 5-ammoniopentanamide + H2O ⇌ Ammonium + 5-aminopentanoate | cytoplasm | - | SVEN_RS05110 | -
4-Trimethylammoniobutanal:NAD+ 1-oxidoreductase; | 4-trimethylammoniobutanal + NAD+ + H2O ⇌ 4-(trimethylammonio)butanoate + NADH + 2 H+ | cytoplasm | - | SVEN_RS17835 | -
L-lysine carboxy-lyase (cadaverine-forming) | L-Lysine + H+ ⇌ CO2 + 1,5-Diaminopentane | cytoplasm | - | SVEN_RS25600 | -
L-Lysine 2,3-aminomutase | L-Lysine ⇌ (3S)-3,6-diammoniohexanoate | cytoplasm | - | SVEN_RS20100 | -

Subsystem: Lysine degradation